1840518.6 (emmamglass/bacterialvaginosis_interactions): Taurine and hypotaurine metabolism
Organism: Gardnerella sp. 30-4
3 reactions and 2 genes.
The model file names no subsystems; reactions are grouped by the subsystem or pathway that their identifiers have in BiGG, VMH, KEGG or MetaCyc, so a group may be only a fragment of its pathway.
The model names genes by KEGG entries, such as gva:HMPREF0424_0623. These are probably homologs, not this organism's own genes.

reaction | equation | compartment | EC | gene rule | PMID
Acetate Kinase (Ec:2.7.2.1) | Acetate + ATP <-> Acetylphosphate + ADP | cytosol | 2.7.2.1, 2.7.2.15 | gva:HMPREF0424_0623 | -
Acetyl-Coa:Phosphate Acetyltransferase | Phosphate + Acetyl-CoA <-> CoA + Acetylphosphate | cytosol | 2.3.1.8 | gva:HMPREF0424_0624 | -
Cysteamine:oxygen oxidoreductase | Cysteamine + O2 <-> Hypotaurine + H+ | cytosol | 1.13.11.19 | - | -

Genes: gva:HMPREF0424_0623, gva:HMPREF0424_0624